Model Exported from COBRA Toolbox (hongzhonglu/yeast_GEM_multi_omics_analysis): Transport [c, p]
Organism: Saccharomyces cerevisiae S288C
29 reactions and 2 genes.

reaction | equation | compartment | EC | gene rule | PMID
4-hydroxy-2-oxoglutarate transport | 4-hydroxy-2-oxoglutarate (s_0282) ⇌ 4-hydroxy-2-oxoglutarate (s_0284) | cytoplasm | - | - | -
acetylcarnitine transport | O-acetylcarnitine (s_1237) → O-acetylcarnitine (s_1235) | cytoplasm | - | - | -
AKG transporter, peroxisome | 2-oxoglutarate (s_0180) ⇌ 2-oxoglutarate (s_0184) | cytoplasm | - | - | -
aspartate-glutamate transporter | L-aspartate (s_0973) + L-glutamate (s_0995) ⇌ L-aspartate (s_0976) + L-glutamate (s_0991) | cytoplasm | - | - | -
carnitine transport | (R)-carnitine (s_0021) → (R)-carnitine (s_0024) | cytoplasm | - | - | -
carnitine-acetylcarnitine carrier | (R)-carnitine (s_0021) + O-acetylcarnitine (s_1237) → (R)-carnitine (s_0024) + O-acetylcarnitine (s_1235) | cytoplasm | - | - | -
CO2 transport | carbon dioxide (s_0456) ⇌ carbon dioxide (s_0462) | cytoplasm | - | - | -
coenzyme A transport | coenzyme A (s_0534) ⇌ coenzyme A (s_0529) | cytoplasm | - | - | -
diphosphate transport | diphosphate (s_0633) ⇌ diphosphate (s_0638) | cytoplasm | - | - | -
fatty acid transport | myristate (s_1161) ⇌ myristate (s_1166) | cytoplasm | - | PXA2 [YKL188C] and PXA1 [YPL147W] | -
fatty acid transport | octanoate (s_1248) ⇌ octanoate (s_1253) | cytoplasm | - | - | -
glyoxylate transport | glyoxylate (s_0779) ⇌ glyoxylate (s_0781) | cytoplasm | - | - | -
H+ diffusion | H+ (s_0794) ⇌ H+ (s_0801) | cytoplasm | - | - | -
L-erythro-4-hydroxyglutamate transport | erythro-4-hydroxy-L-glutamic acid (s_0677) ⇌ erythro-4-hydroxy-L-glutamic acid (s_0679) | cytoplasm | - | - | -
NMN transport | NMN (s_1224) ⇌ NMN (s_1228) | cytoplasm | - | - | -
O2 transport | oxygen (s_1275) ⇌ oxygen (s_1279) | cytoplasm | - | - | -
oxidized thioredoxin transport | TRX1 disulphide (s_1620) ⇌ TRX1 disulphide (s_1623) | cytoplasm | - | - | -
reduced thioredoxin transport | TRX1 (s_1616) ⇌ TRX1 (s_1619) | cytoplasm | - | - | -
tyrosine transport | L-tyrosine (s_1051) ⇌ L-tyrosine (s_1054) | cytoplasm | - | - | -
water diffusion | H2O (s_0803) ⇌ H2O (s_0809) | cytoplasm | - | - | -
fatty acyl-CoA transport via ABC system (C26:0) | ATP + H2O + hexacosanoyl-CoA → ADP + H+ + hexacosanoyl-CoA + phosphate | cytoplasm | - | PXA2 [YKL188C] and PXA1 [YPL147W] | -
butyrate (n-C4:0) transport, cytoplasm-peroxisome | butyrate (s_2828) ⇌ butyrate (s_2882) | cytoplasm | - | - | -
hexanoate (n-C6:0) transport, cytoplasm-peroxisome | hexanoate (s_2829) ⇌ hexanoate (s_2883) | cytoplasm | - | - | -
octadecenoate (n-C18:1) transport, cytoplasm-peroxisome | oleate (s_1260) ⇌ oleate (s_2855) | cytoplasm | - | PXA2 [YKL188C] and PXA1 [YPL147W] | -
3-(4-hydroxyphenyl)pyruvate transport | 3-(4-hydroxyphenyl)pyruvate (s_0204) + H+ (s_0794) ⇌ 3-(4-hydroxyphenyl)pyruvate (s_0206) + H+ (s_0801) | cytoplasm | - | - | -
propionate transport, cytosol | propionate (s_4251) ⇌ propionate (s_4250) | cytoplasm | - | - | -
citrate/isocitrate antiport | citrate (s_0522) + isocitrate (s_0942) ⇌ citrate (s_0525) + isocitrate (s_0940) | cytoplasm | - | - | -
citrate/malate antiport | (S)-malate (s_0066) + citrate (s_0525) ⇌ (S)-malate (s_0069) + citrate (s_0522) | cytoplasm | - | - | -
malate/oxaloacetate shuttle | (S)-malate (s_0069) + oxaloacetate (s_1271) ⇌ (S)-malate (s_0066) + oxaloacetate (s_1274) | cytoplasm | - | - | -

Genes: PXA2, PXA1